SRR9219985.asm1 (Gibbons-Lab/2021_microbiome_course_data): Fructose and mannose metabolism
Organism: an organism or community that the file does not name
8 reactions and 15 genes.
The model file names no subsystems; reactions are grouped by the subsystem or pathway that their identifiers have in BiGG, VMH, KEGG or MetaCyc, so a group may be only a fragment of its pathway.

reaction | equation | compartment | EC | gene rule | PMID
A6PAG | ATP + D-Galactose → ADP + D-Galactose 6-phosphate + H+ | cytosol | - | k141_276_40 | -
CD6P | CTP + D-Fructose 6-phosphate → CDP + D-Fructose 1,6-bisphosphate + H+ | cytosol | - | k141_109_48 | -
D Fructose 1 phosphate D glyceraldehyde 3 phosphate lyase | D-Fructose 1-phosphate ⇌ Dihydroxyacetone phosphate + D-Glyceraldehyde | cytosol | 4.1.2.13 | k141_13_65 or k141_169_69 or k141_232_125 or k141_239_22 or k141_71_39 | -
ID6P | D-Fructose 6-phosphate + ITP → D-Fructose 1,6-bisphosphate + H+ + IDP | cytosol | - | k141_109_48 | -
Mannose 1 phosphate guanylyltransferase | GTP + H+ + D-Mannose 1-phosphate → GDP-D-mannose + Diphosphate | cytosol | 2.7.7.13 | k141_125_25 or k141_13_20 or k141_144_92 | -
L-rhamnose transport via proton symport | H+ [extracellular space] + L-Rhamnose [extracellular space] → H+ [cytosol] + L-Rhamnose [cytosol] | several | - | k141_54_140 | -
D sorbitol dehydrogenase  D fructose producing | NAD+ + D-Sorbitol → D-Fructose + H+ + NADH | cytosol | 1.1.1.14, 1.1.1.15 | k141_210_159 or k141_210_161 or k141_232_85 or k141_38_3 | -
UTP:D-fructose-6-phosphate 1-phosphotransferase EC:2.7.1.11 | D-Fructose 6-phosphate + UTP → D-Fructose 1,6-bisphosphate + H+ + UDP | cytosol | - | k141_109_48 | -

Genes: k141_276_40, k141_109_48, k141_13_65, k141_169_69, k141_232_125, k141_239_22, k141_71_39, k141_125_25, k141_13_20, k141_144_92, k141_54_140, k141_210_159, k141_210_161, k141_232_85, k141_38_3